One subsystem of Burkholderia_xenovorans_LB400_SEED_model (yw595/SEED), a genome-scale metabolic model of Paraburkholderia xenovorans LB400: 4 reactions and 2 genes.

1. 3-hydroxycinnamate hydroxylase, EC 1.14.13.-
   NADH + O2 + H+ + 3-Coumaric acid => H2O + NAD + 2,3-dihydroxicinnamic acid  (cytosol)
   Genes: peg.927

2. 2,3-dihydroxycinnamate 1,2-dioxygenase, EC 1.13.11.16
   O2 + 2,3-dihydroxicinnamic acid => H+ + 2-Hydroxy-6-ketononatrienedioate  (cytosol)
   Genes: peg.3320

3. 3-(3-hydroxy-phenyl)propionate hydroxylase, EC 1.14.13.-
   NADH + O2 + H+ + Dihydro-3-coumaric acid => H2O + NAD + 2,3-Dihydroxyphenylpropanoate  (cytosol)
   Genes: peg.927

4. 2,3-dihydroxypheylpropionate 1,2-dioxygenase, EC 1.13.11.16
   O2 + 2,3-Dihydroxyphenylpropanoate => H+ + 2-Hydroxy-6-oxonona-2,4-diene-1,9-dioate  (cytosol)
   Genes: peg.3320

Subsystem: Central meta-cleavage pathway of aromatic compound degradation